657317.3 (emmamglass/Bacterial_Pathogens_GENRE_Database): D-Glutamine and D-glutamate metabolism
Organism: Agathobacter rectalis M104/1
4 reactions and 4 genes.
The model file names no subsystems; reactions are grouped by the subsystem or pathway that their identifiers have in BiGG, VMH, KEGG or MetaCyc, so a group may be only a fragment of its pathway.
Gene identifiers with a prefix, such as era:ERE_25040, appear to be sequence matches in KEGG and can belong to other species.

- UDP-MurNAc + ATP + L-Alanine => UDP-N-acetylmuramoyl-L-alanine + ADP + Phosphate + H+ in the cytosol. UDP-N-acetylmuramate:L-alanine ligase (ADP-forming) (EC 6.3.2.8), encoded by era:ERE_25040.
- UDP-N-acetylmuramoyl-L-alanine + ATP + D-Glutamate => UDP-N-acetylmuramoyl-L-alanyl-D-glutamate + ADP + Phosphate + H+ in the cytosol. UDP-N-acetylmuramoyl-L-alanine:D-glutamate ligase(ADP-forming) (EC 6.3.2.9), encoded by era:ERE_30650.
- D-Glutamine + H2O => D-Glutamate + NH3 in the cytosol. D-Glutamine amidohydrolase (EC 3.5.1.2, 3.5.1.35, 3.5.1.38), encoded by hht:F506_08165.
- L-Glutamate <=> D-Glutamate in the cytosol. Glutamate Racemase (EC 5.1.1.3), encoded by era:ERE_23020.

Genes: era:ERE_25040, hht:F506_08165, era:ERE_23020, era:ERE_30650